AGORA2 Escherichia coli E1167: Fructose and mannose metabolism
Organism: Escherichia coli E1167
32 reactions and 49 genes.

1. Alditol:NADP+ 1-oxidoreductase (ADTLOR)
   Glycitol + NADP+ ⇌ Aldose + H+ + NADPH  (cytosol)
   Genes: WP_001058807.1

2. Alditol:NAD+ 1-oxidoreductase (ALDTLOR)
   Glycitol + NAD+ ⇌ Aldose + H+ + NADH  (cytosol)
   Genes: WP_001058807.1

3. alpha-D-Glucose:NADP+ 1-oxidoreductase (AGOR)
   NADP+ + D-glucitol ⇌ D-glucose + H+ + NADPH  (cytosol)
   Genes: WP_001058807.1

4. xylose isomerase (XYLI2), EC 5.3.1.5
   D-glucose ⇌ D-Fructose  (cytosol)
   Genes: (ERBG_RS05740 or WP_001149595.1) or (ERBG_RS16500 or WP_000790009.1)
   MetaNetX MNXR93649

5. Hexokinase (D-Fructose:ATP) (HEX7), EC 2.7.1.1, 2.7.1.4
   ATP + D-Fructose → ADP + D-Fructose 6-phosphate + H+  (cytosol)
   KEGG R00867; MetaNetX MNXR100614

6. ADP:D-fructose-6-phosphate 1-phosphotransferase (ADP1P)
   ADP + D-Fructose 6-phosphate ⇌ AMP + D-Fructose 1,6-bisphosphate + H+  (cytosol)
   Genes: WP_000621656.1 or WP_001300603.1 or ERBG_RS03240

7. mannitol-1-phosphate 5-dehydrogenase (M1PD), EC 1.1.1.17
   D-Mannitol 1-phosphate + NAD+ ⇌ D-Fructose 6-phosphate + H+ + NADH  (cytosol)
   Genes: (WP_071524622.1 or ERBG_RS02400 or WP_071524575.1 or WP_000645424.1) or (WP_071524622.1 or ERBG_RS02400 or WP_071524575.1 or WP_000645424.1)
   MetaNetX MNXR83262

8. Mannose-6-Phosphate Isomerase (MAN6PI), EC 5.3.1.8
   D-Mannose 6-phosphate ⇌ D-Fructose 6-phosphate  (cytosol)
   Genes: ERBG_RS18875 or WP_001170689.1 or ERBG_RS16870
   KEGG R01819; MetaNetX MNXR101382

9. sorbitol-6-phosphate dehydrogenase (SBTPD), EC 1.1.1.140
   NAD+ + D-Sorbitol 6-phosphate ⇌ D-Fructose 6-phosphate + H+ + NADH  (cytosol)
   Genes: ERBG_RS22345 or ERBG_RS22345
   MetaNetX MNXR84172

10. Ketohexokinase (KHK), EC 2.7.1.3
   ATP + D-Fructose → ADP + D-Fructose 1-phosphate + H+  (cytosol)
   Genes: ERBG_RS00315
   Rhea 18148; KEGG R00866; MetaNetX MNXR100936

11. D-Fructose 1-Phosphate D-Glyceraldehyde-3-Phosphate-Lyase (FBA2), EC 4.1.2.13
   D-Fructose 1-phosphate ⇌ Dihydroxyacetone phosphate + D-Glyceraldehyde  (cytosol)
   Genes: ERBG_RS25270 or ERBG_RS21255
   Rhea 30854; KEGG R02568; MetaNetX MNXR99460

12. L-fuculose 1-phosphate aldolase (FCLPA), EC 4.1.2.17
   L-Fuculose 1-phosphate ⇌ Dihydroxyacetone phosphate + (S)-lactaldehyde  (cytosol)
   Genes: ERBG_RS21845 or ERBG_RS20205
   MetaNetX MNXR82812

13. Rhamnulose-1-phosphate aldolase (RMPA), EC 4.1.2.19
   L-Rhamnulose 1-phosphate ⇌ Dihydroxyacetone phosphate + (S)-lactaldehyde  (cytosol)
   Genes: ERBG_RS01295 or WP_001179764.1
   MetaNetX MNXR84117

14. Triokinase (TRIOK), EC 2.7.1.28
   ATP + D-Glyceraldehyde → ADP + Glyceraldehyde 3-phosphate + H+  (cytosol)
   Genes: ERBG_RS06935 or WP_000706355.1
   KEGG R01059; MetaNetX MNXR104940

15. alpha-D-mannosyl-3-phosphoglycerate phosphohydrolase (AMPGPH)
   2-(alpha-D-Mannosyl)-3-phosphoglycerate + H2O ⇌ H+ + 2(alpha-D-Mannosyl)-D-glycerate + phosphate  (cytosol)
   Genes: WP_000213425.1

16. ATP:erythritol 4-phosphotransferase (ETLPT)
   ATP + Erythritol ⇌ ADP + D-Erythritol 4-phosphate  (cytosol)
   Genes: ERBG_RS01420 or WP_000136788.1

17. Fructose-2, 6-Bisphosphate 2-Phosphatase (FBP26), EC 3.1.3.46
   beta-D-fructofuranose 2,6-bisphosphate(4-) + H2O → D-Fructose 6-phosphate + phosphate  (cytosol)
   Genes: ERBG_RS07095
   KEGG R02731; MetaNetX MNXR99466

18. L-fucose isomerase (FCI), EC 5.3.1.25
   L-fucose ⇌ L-fuculose  (cytosol)
   Genes: WP_000724172.1 or ERBG_RS21835
   MetaNetX MNXR2192

19. L-fuculokinase (FCLK), EC 2.7.1.51
   ATP + L-fuculose → ADP + L-Fuculose 1-phosphate + H+  (cytosol)
   Genes: ERBG_RS21830 or WP_000808344.1
   MetaNetX MNXR2193

20. Fucokinase (FK), EC 2.7.1.52
   ATP + L-fucose → ADP + L-Fucose 1-phosphate + H+  (cytosol)
   Genes: WP_000091263.1 or ERBG_RS11460
   MetaNetX MNXR99595

21. Hexokinase (D-Mannose:ATP) (HEX4), EC 2.7.1.1, 2.7.1.7
   ATP + D-Mannose → ADP + H+ + D-Mannose 6-phosphate  (cytosol)
   Rhea 11031; KEGG R01326; MetaNetX MNXR95795

22. Phosphomannomutase (PMANM), EC 5.4.2.8
   D-Mannose 1-phosphate ⇌ D-Mannose 6-phosphate  (cytosol)
   Genes: ERBG_RS16875
   Rhea 11143; KEGG R01818; MetaNetX MNXR101729

23. Mannose-1-Phosphate Guanylyltransferase (GDP) (MAN1PT2), EC 2.7.7.22
   GDP + H+ + D-Mannose 1-phosphate → GDP-alpha-D-mannose(2-) + phosphate  (cytosol)
   Genes: ERBG_RS16870 or ERBG_RS16870
   Rhea 12908; KEGG R00883; MetaNetX MNXR101376

24. GDP-D-Mannose Dehydratase (GMAND), EC 4.2.1.47
   GDP-alpha-D-mannose(2-) → GDP-4-dehydro-6-deoxy-alpha-D-mannose(2-) + H2O  (cytosol)
   Genes: WP_000048190.1 or ERBG_RS16850
   Rhea 23823; KEGG R00888; MetaNetX MNXR100377

25. GDP-L-Fucose Synthase (GFUCS), EC 1.1.1.271
   GDP-4-dehydro-6-deoxy-alpha-D-mannose(2-) + H+ + NADPH → GDP-L-fucose(2-) + NADP+  (cytosol)
   Genes: ERBG_RS16855
   Rhea 18888; KEGG R05692; MetaNetX MNXR100108

26. Alpha-galactosidase (EC 3.2.1.22) (MANA4)
   H2O + mannotriose (beta-1,4) ⇌ D-Galactose + Melibiose  (cytosol)
   Genes: ERBG_RS16060
   MetaNetX MNXR79744

27. mannitol 1 phosphatase (MNLP)
   H2O + D-Mannitol 1-phosphate → D-Mannitol + phosphate  (cytosol)
   Genes: ERBG_RS08665
   MetaNetX MNXR33003

28. L-rhamnose isomerase (RMI), EC 5.3.1.14
   L-Rhamnose ⇌ L-Rhamnulose  (cytosol)
   Genes: (ERBG_RS01300 or WP_001325794.1) or (ERBG_RS01300 or WP_001325794.1)
   MetaNetX MNXR4630

29. rhamnulokinase (RMK), EC 2.7.1.5
   ATP + L-Rhamnulose → ADP + H+ + L-Rhamnulose 1-phosphate  (cytosol)
   Genes: WP_000144118.1 or ERBG_RS01305
   MetaNetX MNXR4631

30. salicylaldehyde:NAD+ oxidoreductase (SCALDOR)
   H2O + NAD+ + Salicylaldehyde ⇌ 2 H+ + NADH + Salicylic acid, o-Hydroxybenzoic acid  (cytosol)
   Genes: ERBG_RS05010 or WP_001289165.1 or WP_000799956.1

31. L-sorbose 1-phosphate reductase (SRBL1PR), EC 1.1.1.-
   NADPH + L-Sorbose 1-phosphate ⇌ NADP+ + D-Sorbitol 6-phosphate  (cytosol)
   Genes: WP_000853226.1
   MetaNetX MNXR59462

32. Xylitol:NADP+ oxidoreductase (XYLOR), EC 1.1.1.179
   NADP+ + xylitol ⇌ H+ + NADPH + aldehydo-D-xylose  (cytosol)
   Genes: WP_001058807.1

Genes: WP_000621656.1, WP_001300603.1, ERBG_RS03240, WP_001058807.1, WP_000213425.1, ERBG_RS01420, WP_000136788.1, ERBG_RS25270, ERBG_RS21255, ERBG_RS07095, WP_000724172.1, ERBG_RS21835, ERBG_RS21830, WP_000808344.1, ERBG_RS21845, ERBG_RS20205, WP_000091263.1, ERBG_RS11460, ERBG_RS16855, WP_000048190.1, ERBG_RS16850, ERBG_RS00315, WP_071524622.1, ERBG_RS02400, WP_071524575.1, WP_000645424.1, ERBG_RS16870, ERBG_RS18875, WP_001170689.1, ERBG_RS16060, ERBG_RS08665, ERBG_RS16875, ERBG_RS01300, WP_001325794.1, WP_000144118.1, ERBG_RS01305, ERBG_RS01295, WP_001179764.1, ERBG_RS22345, ERBG_RS05010, WP_001289165.1, WP_000799956.1, WP_000853226.1, ERBG_RS06935, WP_000706355.1, ERBG_RS05740, WP_001149595.1, ERBG_RS16500, WP_000790009.1